Metabolic pathways - Geobacillus sp. LC300 (part 1 of 6)
KEGG pathway gel01100
Organism: Geobacillus sp. LC300 (Prokaryotes > Bacteria > Bacilli > Geobacillus)
Projected from a reference pathway through KEGG orthologs, so not all of it need apply to this organism.
Only part of this genome's gene assignments is listed here.
Class: Pathway map

Fatty acid biosynthesis, elongation (module M00083, complete in this genome)
1. Acetyl-[acyl-carrier protein] + Malonyl-[acyl-carrier protein] <=> Acetoacetyl-[acp]. Acetyl-[acyl-carrier protein] + Malonyl-[acyl-carrier protein] <=> Acetoacetyl-[acp] + CO2 + Acyl-carrier protein (R04355, EC 2.3.1.179). Catalysed by 3-oxoacyl-[acyl-carrier-protein] synthase II: IB49_14345.
2. Acetoacetyl-[acp] <=> (3R)-3-Hydroxybutanoyl-[acyl-carrier protein]. (3R)-3-Hydroxybutanoyl-[acyl-carrier protein] + NADP+ <=> Acetoacetyl-[acp] + NADPH + H+ (R04533, EC 1.1.1.100). Catalysed by 3-oxoacyl-[acyl-carrier protein] reductase: IB49_00240, fabG (IB49_05650), IB49_05745, IB49_15405, IB49_16180.
3. (3R)-3-Hydroxybutanoyl-[acyl-carrier protein] <=> But-2-enoyl-[acyl-carrier protein]. (3R)-3-Hydroxybutanoyl-[acyl-carrier protein] <=> But-2-enoyl-[acyl-carrier protein] + H2O (R04428, EC 4.2.1.59). Catalysed by 3-hydroxyacyl-[acyl-carrier-protein] dehydratase: IB49_09195.
4. But-2-enoyl-[acyl-carrier protein] <=> Butyryl-[acp]. Butyryl-[acp] + NAD+ <=> But-2-enoyl-[acyl-carrier protein] + NADH + H+ (R04429, EC 1.3.1.9). Catalysed by enoyl-[acyl-carrier protein] reductase I: IB49_14495. Alternatively: Butyryl-[acp] + NADP+ <=> But-2-enoyl-[acyl-carrier protein] + NADPH + H+ (R04430, EC 1.3.1.10, 1.3.1.104). Catalysed by enoyl-[acyl-carrier protein] reductase I: IB49_14495; enoyl-[acyl-carrier protein] reductase III: IB49_12935.
5. Butyryl-[acp] + Malonyl-[acyl-carrier protein] <=> 3-Oxohexanoyl-[acp]. Butyryl-[acp] + Malonyl-[acyl-carrier protein] <=> 3-Oxohexanoyl-[acp] + CO2 + Acyl-carrier protein (R04952, EC 2.3.1.179). Catalysed by 3-oxoacyl-[acyl-carrier-protein] synthase II: IB49_14345.
6. 3-Oxohexanoyl-[acp] <=> (3R)-3-Hydroxyhexanoyl-[acyl-carrier protein]. (3R)-3-Hydroxyhexanoyl-[acyl-carrier protein] + NADP+ <=> 3-Oxohexanoyl-[acp] + NADPH + H+ (R04953, EC 1.1.1.100). Catalysed by 3-oxoacyl-[acyl-carrier protein] reductase: IB49_00240, fabG, IB49_05745, IB49_15405, IB49_16180.
7. (3R)-3-Hydroxyhexanoyl-[acyl-carrier protein] <=> trans-Hex-2-enoyl-[acp]. (3R)-3-Hydroxyhexanoyl-[acyl-carrier protein] <=> trans-Hex-2-enoyl-[acp] + H2O (R04954, EC 4.2.1.59). Catalysed by 3-hydroxyacyl-[acyl-carrier-protein] dehydratase: IB49_09195.
8. trans-Hex-2-enoyl-[acp] <=> Hexanoyl-[acp]. Hexanoyl-[acp] + NAD+ <=> trans-Hex-2-enoyl-[acp] + NADH + H+ (R04955, EC 1.3.1.9). Catalysed by enoyl-[acyl-carrier protein] reductase I: IB49_14495. Alternatively: Hexanoyl-[acp] + NADP+ <=> trans-Hex-2-enoyl-[acp] + NADPH + H+ (R04956, EC 1.3.1.10, 1.3.1.104). Catalysed by enoyl-[acyl-carrier protein] reductase I: IB49_14495; enoyl-[acyl-carrier protein] reductase III: IB49_12935.
9. Hexanoyl-[acp] + Malonyl-[acyl-carrier protein] <=> 3-Oxooctanoyl-[acp]. Hexanoyl-[acp] + Malonyl-[acyl-carrier protein] <=> 3-Oxooctanoyl-[acp] + CO2 + Acyl-carrier protein (R04957, EC 2.3.1.179). Catalysed by 3-oxoacyl-[acyl-carrier-protein] synthase II: IB49_14345.
10. 3-Oxooctanoyl-[acp] <=> (3R)-3-Hydroxyoctanoyl-[acyl-carrier protein]. (3R)-3-Hydroxyoctanoyl-[acyl-carrier protein] + NADP+ <=> 3-Oxooctanoyl-[acp] + NADPH + H+ (R04536, EC 1.1.1.100). Catalysed by 3-oxoacyl-[acyl-carrier protein] reductase: IB49_00240, fabG, IB49_05745, IB49_15405, IB49_16180.
11. (3R)-3-Hydroxyoctanoyl-[acyl-carrier protein] <=> trans-Oct-2-enoyl-[acp]. (3R)-3-Hydroxyoctanoyl-[acyl-carrier protein] <=> trans-Oct-2-enoyl-[acp] + H2O (R04537, EC 4.2.1.59). Catalysed by 3-hydroxyacyl-[acyl-carrier-protein] dehydratase: IB49_09195.
12. trans-Oct-2-enoyl-[acp] <=> Octanoyl-[acp]. Octanoyl-[acp] + NAD+ <=> trans-Oct-2-enoyl-[acp] + NADH + H+ (R04958, EC 1.3.1.9). Catalysed by enoyl-[acyl-carrier protein] reductase I: IB49_14495. Alternatively: Octanoyl-[acp] + NADP+ <=> trans-Oct-2-enoyl-[acp] + NADPH + H+ (R04959, EC 1.3.1.10, 1.3.1.104). Catalysed by enoyl-[acyl-carrier protein] reductase I: IB49_14495; enoyl-[acyl-carrier protein] reductase III: IB49_12935.
13. Octanoyl-[acp] + Malonyl-[acyl-carrier protein] <=> 3-Oxodecanoyl-[acp]. Octanoyl-[acp] + Malonyl-[acyl-carrier protein] <=> 3-Oxodecanoyl-[acp] + CO2 + Acyl-carrier protein (R04960, EC 2.3.1.179). Catalysed by 3-oxoacyl-[acyl-carrier-protein] synthase II: IB49_14345.
14. 3-Oxodecanoyl-[acp] <=> (3R)-3-Hydroxydecanoyl-[acyl-carrier protein]. (3R)-3-Hydroxydecanoyl-[acyl-carrier protein] + NADP+ <=> 3-Oxodecanoyl-[acp] + NADPH (R04534, EC 1.1.1.100). Catalysed by 3-oxoacyl-[acyl-carrier protein] reductase: IB49_00240, fabG, IB49_05745, IB49_15405, IB49_16180.
15. (3R)-3-Hydroxydecanoyl-[acyl-carrier protein] <=> trans-Dec-2-enoyl-[acp]. (3R)-3-Hydroxydecanoyl-[acyl-carrier protein] <=> trans-Dec-2-enoyl-[acp] + H2O (R04535, EC 4.2.1.59). Catalysed by 3-hydroxyacyl-[acyl-carrier-protein] dehydratase: IB49_09195.
16. trans-Dec-2-enoyl-[acp] <=> Decanoyl-[acp]. Decanoyl-[acp] + NAD+ <=> trans-Dec-2-enoyl-[acp] + NADH + H+ (R04961, EC 1.3.1.9). Catalysed by enoyl-[acyl-carrier protein] reductase I: IB49_14495. Alternatively: Decanoyl-[acp] + NADP+ <=> trans-Dec-2-enoyl-[acp] + NADPH + H+ (R04962, EC 1.3.1.10, 1.3.1.104). Catalysed by enoyl-[acyl-carrier protein] reductase I: IB49_14495; enoyl-[acyl-carrier protein] reductase III: IB49_12935.
17. Decanoyl-[acp] + Malonyl-[acyl-carrier protein] <=> 3-Oxododecanoyl-[acp]. Decanoyl-[acp] + Malonyl-[acyl-carrier protein] <=> 3-Oxododecanoyl-[acp] + CO2 + Acyl-carrier protein (R04963, EC 2.3.1.179). Catalysed by 3-oxoacyl-[acyl-carrier-protein] synthase II: IB49_14345.
18. 3-Oxododecanoyl-[acp] <=> (3R)-3-Hydroxydodecanoyl-[acyl-carrier protein]. (3R)-3-Hydroxydodecanoyl-[acyl-carrier protein] + NADP+ <=> 3-Oxododecanoyl-[acp] + NADPH + H+ (R04964, EC 1.1.1.100). Catalysed by 3-oxoacyl-[acyl-carrier protein] reductase: IB49_00240, fabG, IB49_05745, IB49_15405, IB49_16180.
19. (3R)-3-Hydroxydodecanoyl-[acyl-carrier protein] <=> trans-Dodec-2-enoyl-[acp]. (3R)-3-Hydroxydodecanoyl-[acyl-carrier protein] <=> trans-Dodec-2-enoyl-[acp] + H2O (R04965, EC 4.2.1.59). Catalysed by 3-hydroxyacyl-[acyl-carrier-protein] dehydratase: IB49_09195.
20. trans-Dodec-2-enoyl-[acp] <=> Dodecanoyl-[acyl-carrier protein]. Dodecanoyl-[acyl-carrier protein] + NAD+ <=> trans-Dodec-2-enoyl-[acp] + NADH + H+ (R04724, EC 1.3.1.9). Catalysed by enoyl-[acyl-carrier protein] reductase I: IB49_14495. Alternatively: Dodecanoyl-[acyl-carrier protein] + NADP+ <=> trans-Dodec-2-enoyl-[acp] + NADPH + H+ (R04725, EC 1.3.1.10, 1.3.1.104). Catalysed by enoyl-[acyl-carrier protein] reductase I: IB49_14495; enoyl-[acyl-carrier protein] reductase III: IB49_12935.
21. Dodecanoyl-[acyl-carrier protein] + Malonyl-[acyl-carrier protein] <=> 3-Oxotetradecanoyl-[acp]. Dodecanoyl-[acyl-carrier protein] + Malonyl-[acyl-carrier protein] <=> 3-Oxotetradecanoyl-[acp] + CO2 + Acyl-carrier protein (R04726, EC 2.3.1.179). Catalysed by 3-oxoacyl-[acyl-carrier-protein] synthase II: IB49_14345.
22. 3-Oxotetradecanoyl-[acp] <=> (3R)-3-Hydroxytetradecanoyl-[acyl-carrier protein]. (3R)-3-Hydroxytetradecanoyl-[acyl-carrier protein] + NADP+ <=> 3-Oxotetradecanoyl-[acp] + NADPH + H+ (R04566, EC 1.1.1.100). Catalysed by 3-oxoacyl-[acyl-carrier protein] reductase: IB49_00240, fabG, IB49_05745, IB49_15405, IB49_16180.
23. (3R)-3-Hydroxytetradecanoyl-[acyl-carrier protein] <=> trans-Tetradec-2-enoyl-[acp]. (3R)-3-Hydroxytetradecanoyl-[acyl-carrier protein] <=> trans-Tetradec-2-enoyl-[acp] + H2O (R04568, EC 4.2.1.59). Catalysed by 3-hydroxyacyl-[acyl-carrier-protein] dehydratase: IB49_09195.
24. trans-Tetradec-2-enoyl-[acp] <=> Tetradecanoyl-[acp]. Tetradecanoyl-[acp] + NAD+ <=> trans-Tetradec-2-enoyl-[acp] + NADH + H+ (R04966, EC 1.3.1.9). Catalysed by enoyl-[acyl-carrier protein] reductase I: IB49_14495. Alternatively: Tetradecanoyl-[acp] + NADP+ <=> trans-Tetradec-2-enoyl-[acp] + NADPH + H+ (R04967, EC 1.3.1.10, 1.3.1.104). Catalysed by enoyl-[acyl-carrier protein] reductase I: IB49_14495; enoyl-[acyl-carrier protein] reductase III: IB49_12935.
25. Tetradecanoyl-[acp] + Malonyl-[acyl-carrier protein] <=> 3-Oxohexadecanoyl-[acp]. Tetradecanoyl-[acp] + Malonyl-[acyl-carrier protein] <=> 3-Oxohexadecanoyl-[acp] + CO2 + Acyl-carrier protein (R04968, EC 2.3.1.179). Catalysed by 3-oxoacyl-[acyl-carrier-protein] synthase II: IB49_14345.
26. 3-Oxohexadecanoyl-[acp] <=> (3R)-3-Hydroxypalmitoyl-[acyl-carrier protein]. (3R)-3-Hydroxypalmitoyl-[acyl-carrier protein] + NADP+ <=> 3-Oxohexadecanoyl-[acp] + NADPH + H+ (R04543, EC 1.1.1.100). Catalysed by 3-oxoacyl-[acyl-carrier protein] reductase: IB49_00240, fabG, IB49_05745, IB49_15405, IB49_16180.
27. (3R)-3-Hydroxypalmitoyl-[acyl-carrier protein] <=> trans-Hexadec-2-enoyl-[acp]. (3R)-3-Hydroxypalmitoyl-[acyl-carrier protein] <=> trans-Hexadec-2-enoyl-[acp] + H2O (R04544, EC 4.2.1.59). Catalysed by 3-hydroxyacyl-[acyl-carrier-protein] dehydratase: IB49_09195.
28. trans-Hexadec-2-enoyl-[acp] <=> Hexadecanoyl-[acp]. Hexadecanoyl-[acp] + NAD+ <=> trans-Hexadec-2-enoyl-[acp] + NADH + H+ (R04969, EC 1.3.1.9). Catalysed by enoyl-[acyl-carrier protein] reductase I: IB49_14495. Alternatively: Hexadecanoyl-[acp] + NADP+ <=> trans-Hexadec-2-enoyl-[acp] + NADPH + H+ (R04970, EC 1.3.1.10, 1.3.1.104). Catalysed by enoyl-[acyl-carrier protein] reductase I: IB49_14495; enoyl-[acyl-carrier protein] reductase III: IB49_12935.

beta-Oxidation (module M00087, complete in this genome)
1. Palmitoyl-CoA <=> trans-Hexadec-2-enoyl-CoA. Palmitoyl-CoA + FAD <=> trans-Hexadec-2-enoyl-CoA + FADH2 (R01279, EC 1.3.8.7). Catalysed by acyl-CoA dehydrogenase: IB49_00235, IB49_05755, IB49_15415, IB49_16825.
2. trans-Hexadec-2-enoyl-CoA <=> (S)-3-Hydroxyhexadecanoyl-CoA. (S)-3-Hydroxyhexadecanoyl-CoA <=> trans-Hexadec-2-enoyl-CoA + H2O (R04738, EC 4.2.1.17). Catalysed by enoyl-CoA hydratase: IB49_05315.
3. (S)-3-Hydroxyhexadecanoyl-CoA <=> 3-Oxopalmitoyl-CoA. (S)-3-Hydroxyhexadecanoyl-CoA + NAD+ <=> 3-Oxopalmitoyl-CoA + NADH + H+ (R04737, EC 1.1.1.35). Catalysed by 3-hydroxyacyl-CoA dehydrogenase: IB49_12160.
4. 3-Oxopalmitoyl-CoA <=> Tetradecanoyl-CoA + Acetyl-CoA. Tetradecanoyl-CoA + Acetyl-CoA <=> CoA + 3-Oxopalmitoyl-CoA (R03991, EC 2.3.1.16). Catalysed by acetyl-CoA acyltransferase: IB49_05740, IB49_07135.
5. Tetradecanoyl-CoA <=> trans-Tetradec-2-enoyl-CoA. Tetradecanoyl-CoA + FAD <=> trans-Tetradec-2-enoyl-CoA + FADH2 (R03990, EC 1.3.8.7). Catalysed by acyl-CoA dehydrogenase: IB49_00235, IB49_05755, IB49_15415, IB49_16825.
6. trans-Tetradec-2-enoyl-CoA <=> (S)-3-Hydroxytetradecanoyl-CoA. (S)-3-Hydroxytetradecanoyl-CoA <=> trans-Tetradec-2-enoyl-CoA + H2O (R04740, EC 4.2.1.17). Catalysed by enoyl-CoA hydratase: IB49_05315.
7. (S)-3-Hydroxytetradecanoyl-CoA <=> 3-Oxotetradecanoyl-CoA. (S)-3-Hydroxytetradecanoyl-CoA + NAD+ <=> 3-Oxotetradecanoyl-CoA + NADH (R04739, EC 1.1.1.35). Catalysed by 3-hydroxyacyl-CoA dehydrogenase: IB49_12160.
8. 3-Oxotetradecanoyl-CoA <=> Lauroyl-CoA + Acetyl-CoA. Lauroyl-CoA + Acetyl-CoA <=> CoA + 3-Oxotetradecanoyl-CoA (R03858, EC 2.3.1.16). Catalysed by acetyl-CoA acyltransferase: IB49_05740, IB49_07135.
9. Lauroyl-CoA <=> 2-trans-Dodecenoyl-CoA. Lauroyl-CoA + FAD <=> 2-trans-Dodecenoyl-CoA + FADH2 (R03857, EC 1.3.8.7). Catalysed by acyl-CoA dehydrogenase: IB49_00235, IB49_05755, IB49_15415, IB49_16825.
10. 2-trans-Dodecenoyl-CoA <=> (S)-3-Hydroxydodecanoyl-CoA. (S)-3-Hydroxydodecanoyl-CoA <=> 2-trans-Dodecenoyl-CoA + H2O (R04170, EC 4.2.1.17). Catalysed by enoyl-CoA hydratase: IB49_05315.
11. (S)-3-Hydroxydodecanoyl-CoA <=> 3-Oxododecanoyl-CoA. (S)-3-Hydroxydodecanoyl-CoA + NAD+ <=> 3-Oxododecanoyl-CoA + NADH + H+ (R04741, EC 1.1.1.35). Catalysed by 3-hydroxyacyl-CoA dehydrogenase: IB49_12160.
12. 3-Oxododecanoyl-CoA <=> Decanoyl-CoA + Acetyl-CoA. Decanoyl-CoA + Acetyl-CoA <=> CoA + 3-Oxododecanoyl-CoA (R04742, EC 2.3.1.16). Catalysed by acetyl-CoA acyltransferase: IB49_05740, IB49_07135.
13. Decanoyl-CoA <=> trans-Dec-2-enoyl-CoA. Decanoyl-CoA + FAD <=> trans-Dec-2-enoyl-CoA + FADH2 (R04754, EC 1.3.8.7). Catalysed by acyl-CoA dehydrogenase: IB49_00235, IB49_05755, IB49_15415, IB49_16825.
14. trans-Dec-2-enoyl-CoA <=> (S)-Hydroxydecanoyl-CoA. (S)-Hydroxydecanoyl-CoA <=> trans-Dec-2-enoyl-CoA + H2O (R04744, EC 4.2.1.17). Catalysed by enoyl-CoA hydratase: IB49_05315.
15. (S)-Hydroxydecanoyl-CoA <=> 3-Oxodecanoyl-CoA. (S)-Hydroxydecanoyl-CoA + NAD+ <=> 3-Oxodecanoyl-CoA + NADH + H+ (R04743, EC 1.1.1.35). Catalysed by 3-hydroxyacyl-CoA dehydrogenase: IB49_12160.
16. 3-Oxodecanoyl-CoA <=> Octanoyl-CoA + Acetyl-CoA. Octanoyl-CoA + Acetyl-CoA <=> CoA + 3-Oxodecanoyl-CoA (R03778, EC 2.3.1.16). Catalysed by acetyl-CoA acyltransferase: IB49_05740, IB49_07135.
17. Octanoyl-CoA <=> trans-Oct-2-enoyl-CoA. Octanoyl-CoA + FAD <=> trans-Oct-2-enoyl-CoA + FADH2 (R03777, EC 1.3.8.7). Catalysed by acyl-CoA dehydrogenase: IB49_00235, IB49_05755, IB49_15415, IB49_16825.
18. trans-Oct-2-enoyl-CoA <=> (S)-3-Hydroxyoctanoyl-CoA. (S)-3-Hydroxyoctanoyl-CoA <=> trans-Oct-2-enoyl-CoA + H2O (R04746, EC 4.2.1.17). Catalysed by enoyl-CoA hydratase: IB49_05315.
19. (S)-3-Hydroxyoctanoyl-CoA <=> 3-Oxooctanoyl-CoA. (S)-3-Hydroxyoctanoyl-CoA + NAD+ <=> 3-Oxooctanoyl-CoA + NADH + H+ (R04745, EC 1.1.1.35). Catalysed by 3-hydroxyacyl-CoA dehydrogenase: IB49_12160.
20. 3-Oxooctanoyl-CoA <=> Hexanoyl-CoA + Acetyl-CoA. Hexanoyl-CoA + Acetyl-CoA <=> CoA + 3-Oxooctanoyl-CoA (R04747, EC 2.3.1.16). Catalysed by acetyl-CoA acyltransferase: IB49_05740, IB49_07135.
21. Hexanoyl-CoA <=> trans-Hex-2-enoyl-CoA. Hexanoyl-CoA + FAD <=> trans-Hex-2-enoyl-CoA + FADH2 (R04751, EC 1.3.8.1, 1.3.8.7). Catalysed by butyryl-CoA dehydrogenase: IB49_09520; acyl-CoA dehydrogenase: IB49_00235, IB49_05755, IB49_15415, IB49_16825.
22. trans-Hex-2-enoyl-CoA <=> (S)-Hydroxyhexanoyl-CoA. Reaction R04749.
23. (S)-Hydroxyhexanoyl-CoA <=> 3-Oxohexanoyl-CoA. (S)-Hydroxyhexanoyl-CoA + NAD+ <=> 3-Oxohexanoyl-CoA + NADH + H+ (R04748, EC 1.1.1.35). Catalysed by 3-hydroxyacyl-CoA dehydrogenase: IB49_12160.
24. 3-Oxohexanoyl-CoA <=> Butanoyl-CoA + Acetyl-CoA. Acetyl-CoA + Butanoyl-CoA <=> CoA + 3-Oxohexanoyl-CoA (R01177, EC 2.3.1.16, 2.3.1.9). Catalysed by acetyl-CoA C-acetyltransferase: IB49_00260, IB49_01860, IB49_09535; acetyl-CoA acyltransferase: IB49_05740, IB49_07135.
25. Butanoyl-CoA <=> Crotonoyl-CoA. Butanoyl-CoA + FAD <=> FADH2 + Crotonoyl-CoA (R01175, EC 1.3.8.1, 1.3.8.7). Catalysed by butyryl-CoA dehydrogenase: IB49_09520; acyl-CoA dehydrogenase: IB49_00235, IB49_05755, IB49_15415, IB49_16825.
26. Crotonoyl-CoA <=> (S)-3-Hydroxybutanoyl-CoA. (S)-3-Hydroxybutanoyl-CoA <=> Crotonoyl-CoA + H2O (R03026, EC 4.2.1.150, 4.2.1.17). Catalysed by short-chain-enoyl-CoA hydratase: IB49_18375; enoyl-CoA hydratase: IB49_05315.
27. (S)-3-Hydroxybutanoyl-CoA <=> Acetoacetyl-CoA. (S)-3-Hydroxybutanoyl-CoA + NAD+ <=> Acetoacetyl-CoA + NADH + H+ (R01975, EC 1.1.1.35). Catalysed by 3-hydroxyacyl-CoA dehydrogenase: IB49_12160.
28. Acetoacetyl-CoA <=> Acetyl-CoA. 2 Acetyl-CoA <=> CoA + Acetoacetyl-CoA (R00238, EC 2.3.1.16, 2.3.1.9). Catalysed by acetyl-CoA C-acetyltransferase: IB49_00260, IB49_01860, IB49_09535; acetyl-CoA acyltransferase: IB49_05740, IB49_07135.

Valine/isoleucine biosynthesis, pyruvate => valine / 2-oxobutanoate => isoleucine (module M00019, complete in this genome)
1. Pyruvate <=> (S)-2-Acetolactate. (S)-2-Acetolactate + CO2 <=> 2 Pyruvate (R00226, EC 2.2.1.6). Catalysed by acetolactate synthase I/II/III large subunit: IB49_05185, IB49_12360; acetolactate synthase I/III small subunit: IB49_05180.
2. (S)-2-Acetolactate <=> 3-Hydroxy-3-methyl-2-oxobutanoic acid (R05071, EC 1.1.1.86). Catalysed by ketol-acid reductoisomerase: IB49_05175.
3. 3-Hydroxy-3-methyl-2-oxobutanoic acid => (R)-2,3-Dihydroxy-3-methylbutanoate. (R)-2,3-Dihydroxy-3-methylbutanoate + NADP+ <=> 3-Hydroxy-3-methyl-2-oxobutanoic acid + NADPH + H+ (R04440, EC 1.1.1.86). Catalysed by ketol-acid reductoisomerase: IB49_05175.
- Alternative to steps 2-3: (S)-2-Acetolactate => (R)-2,3-Dihydroxy-3-methylbutanoate. (R)-2,3-Dihydroxy-3-methylbutanoate + NADP+ <=> (S)-2-Acetolactate + NADPH + H+ (R04439, EC 1.1.1.86). Catalysed by ketol-acid reductoisomerase: IB49_05175.
4. (R)-2,3-Dihydroxy-3-methylbutanoate <=> 3-Methyl-2-oxobutanoic acid. (R)-2,3-Dihydroxy-3-methylbutanoate <=> 3-Methyl-2-oxobutanoic acid + H2O (R04441, EC 4.2.1.9). Catalysed by dihydroxy-acid dehydratase: IB49_02040.
5. 3-Methyl-2-oxobutanoic acid <=> L-Valine. L-Valine + 2-Oxoglutarate <=> 3-Methyl-2-oxobutanoic acid + L-Glutamate (R01214, EC 2.6.1.42). Catalysed by branched-chain amino acid aminotransferase: IB49_05190.
6. New starting compound: 2-Oxobutanoate <=> (S)-2-Aceto-2-hydroxybutanoate. Pyruvate + 2-Oxobutanoate <=> (S)-2-Aceto-2-hydroxybutanoate + CO2 (R08648, EC 2.2.1.6). Catalysed by acetolactate synthase I/II/III large subunit: IB49_05185, IB49_12360; acetolactate synthase I/III small subunit: IB49_05180.
7. (S)-2-Aceto-2-hydroxybutanoate <=> (R)-3-Hydroxy-3-methyl-2-oxopentanoate (R05069, EC 1.1.1.86). Catalysed by ketol-acid reductoisomerase: IB49_05175.
8. (R)-3-Hydroxy-3-methyl-2-oxopentanoate => (R)-2,3-Dihydroxy-3-methylpentanoate. (R)-2,3-Dihydroxy-3-methylpentanoate + NADP+ <=> (R)-3-Hydroxy-3-methyl-2-oxopentanoate + NADPH + H+ (R05068, EC 1.1.1.86). Catalysed by ketol-acid reductoisomerase: IB49_05175.
9. (R)-2,3-Dihydroxy-3-methylpentanoate <=> (S)-3-Methyl-2-oxopentanoic acid. (R)-2,3-Dihydroxy-3-methylpentanoate <=> (S)-3-Methyl-2-oxopentanoic acid + H2O (R05070, EC 4.2.1.9). Catalysed by dihydroxy-acid dehydratase: IB49_02040.
10. (S)-3-Methyl-2-oxopentanoic acid <=> L-Isoleucine. L-Isoleucine + 2-Oxoglutarate <=> (S)-3-Methyl-2-oxopentanoic acid + L-Glutamate (R02199, EC 2.6.1.42). Catalysed by branched-chain amino acid aminotransferase: IB49_05190.

De novo purine biosynthesis, PRPP + glutamine => IMP (module M00048, complete in this genome)
1. 5-Phospho-alpha-D-ribose 1-diphosphate + L-Glutamine <=> 5-Phosphoribosylamine. 5-Phosphoribosylamine + Diphosphate + L-Glutamate <=> L-Glutamine + 5-Phospho-alpha-D-ribose 1-diphosphate + H2O (R01072, EC 2.4.2.14). Catalysed by amidophosphoribosyltransferase: IB49_11735.
2. 5-Phosphoribosylamine <=> 5'-Phosphoribosylglycinamide. ATP + 5-Phosphoribosylamine + Glycine <=> ADP + Orthophosphate + 5'-Phosphoribosylglycinamide (R04144, EC 6.3.4.13). Catalysed by phosphoribosylamine---glycine ligase: IB49_11755.
3. 5'-Phosphoribosylglycinamide <=> 5'-Phosphoribosyl-N-formylglycinamide. 10-Formyltetrahydrofolate + 5'-Phosphoribosylglycinamide <=> Tetrahydrofolate + 5'-Phosphoribosyl-N-formylglycinamide (R04325, EC 2.1.2.2). Catalysed by phosphoribosylglycinamide formyltransferase 1: IB49_11745.
4. 5'-Phosphoribosyl-N-formylglycinamide <=> 2-(Formamido)-N1-(5'-phosphoribosyl)acetamidine. ATP + 5'-Phosphoribosyl-N-formylglycinamide + L-Glutamine + H2O <=> ADP + Orthophosphate + 2-(Formamido)-N1-(5'-phosphoribosyl)acetamidine + L-Glutamate (R04463, EC 6.3.5.3). Catalysed by phosphoribosylformylglycinamidine synthase subunit PurS: IB49_11720; phosphoribosylformylglycinamidine synthase subunit PurQ / glutaminase: IB49_11725; phosphoribosylformylglycinamidine synthase subunit PurL: IB49_11730.
5. 2-(Formamido)-N1-(5'-phosphoribosyl)acetamidine <=> Aminoimidazole ribotide. ATP + 2-(Formamido)-N1-(5'-phosphoribosyl)acetamidine <=> ADP + Orthophosphate + Aminoimidazole ribotide (R04208, EC 6.3.3.1). Catalysed by phosphoribosylformylglycinamidine cyclo-ligase: IB49_11740.
6. Aminoimidazole ribotide <=> 5-Carboxyamino-1-(5-phospho-D-ribosyl)imidazole. ATP + Aminoimidazole ribotide + HCO3- <=> ADP + Orthophosphate + 5-Carboxyamino-1-(5-phospho-D-ribosyl)imidazole (R07404, EC 6.3.4.18). Catalysed by 5-(carboxyamino)imidazole ribonucleotide synthase: IB49_11705.
7. 5-Carboxyamino-1-(5-phospho-D-ribosyl)imidazole <=> 1-(5-Phospho-D-ribosyl)-5-amino-4-imidazolecarboxylate (R07405, EC 5.4.99.18). Catalysed by 5-(carboxyamino)imidazole ribonucleotide mutase: IB49_11700.
8. 1-(5-Phospho-D-ribosyl)-5-amino-4-imidazolecarboxylate <=> 1-(5'-Phosphoribosyl)-5-amino-4-(N-succinocarboxamide)-imidazole. ATP + 1-(5-Phospho-D-ribosyl)-5-amino-4-imidazolecarboxylate + L-Aspartate <=> ADP + Orthophosphate + 1-(5'-Phosphoribosyl)-5-amino-4-(N-succinocarboxamide)-imidazole (R04591, EC 6.3.2.6). Catalysed by phosphoribosylaminoimidazole-succinocarboxamide synthase: IB49_11715.
9. 1-(5'-Phosphoribosyl)-5-amino-4-(N-succinocarboxamide)-imidazole <=> 1-(5'-Phosphoribosyl)-5-amino-4-imidazolecarboxamide. 1-(5'-Phosphoribosyl)-5-amino-4-(N-succinocarboxamide)-imidazole <=> Fumarate + 1-(5'-Phosphoribosyl)-5-amino-4-imidazolecarboxamide (R04559, EC 4.3.2.2). Catalysed by adenylosuccinate lyase: IB49_11710.
10. 1-(5'-Phosphoribosyl)-5-amino-4-imidazolecarboxamide <=> 1-(5'-Phosphoribosyl)-5-formamido-4-imidazolecarboxamide. 10-Formyltetrahydrofolate + 1-(5'-Phosphoribosyl)-5-amino-4-imidazolecarboxamide <=> Tetrahydrofolate + 1-(5'-Phosphoribosyl)-5-formamido-4-imidazolecarboxamide (R04560, EC 2.1.2.3). Catalysed by phosphoribosylaminoimidazolecarboxamide formyltransferase / IMP cyclohydrolase: purH (IB49_11750).
11. 1-(5'-Phosphoribosyl)-5-formamido-4-imidazolecarboxamide <=> IMP. IMP + H2O <=> 1-(5'-Phosphoribosyl)-5-formamido-4-imidazolecarboxamide (R01127, EC 3.5.4.10). Catalysed by phosphoribosylaminoimidazolecarboxamide formyltransferase / IMP cyclohydrolase: purH.

Glycolysis (Embden-Meyerhof pathway), glucose => pyruvate (module M00001, complete in this genome)
1. alpha-D-Glucose <=> alpha-D-Glucose 6-phosphate. ATP + alpha-D-Glucose <=> ADP + alpha-D-Glucose 6-phosphate (R01786, EC 2.7.1.2). Catalysed by glucokinase: IB49_04020.
2. alpha-D-Glucose 6-phosphate <=> D-Fructose 6-phosphate (R13199, EC 5.3.1.9). Catalysed by glucose-6-phosphate isomerase: IB49_02190, IB49_06610.
3. D-Fructose 6-phosphate <=> D-Fructose 1,6-bisphosphate. ATP + D-Fructose 6-phosphate <=> ADP + D-Fructose 1,6-bisphosphate (R00756, EC 2.7.1.11). Catalysed by 6-phosphofructokinase 1: IB49_05585.
4. D-Fructose 1,6-bisphosphate <=> Glycerone phosphate + D-Glyceraldehyde 3-phosphate (R01068, EC 4.1.2.13). Catalysed by fructose-bisphosphate aldolase, class II: IB49_09485.
5. Glycerone phosphate <=> D-Glyceraldehyde 3-phosphate. D-Glyceraldehyde 3-phosphate <=> Glycerone phosphate (R01015, EC 5.3.1.1). Catalysed by triosephosphate isomerase (TIM): tpiA (IB49_07360).
6. D-Glyceraldehyde 3-phosphate <=> 3-Phospho-D-glyceroyl phosphate. D-Glyceraldehyde 3-phosphate + Orthophosphate + NAD+ <=> 3-Phospho-D-glyceroyl phosphate + NADH + H+ (R01061, EC 1.2.1.12, 1.2.1.59). Catalysed by glyceraldehyde 3-phosphate dehydrogenase (phosphorylating): IB49_07370; glyceraldehyde-3-phosphate dehydrogenase (NAD(P)+) (phosphorylating): IB49_05520. Alternatively: D-Glyceraldehyde 3-phosphate + Orthophosphate + NADP+ <=> 3-Phospho-D-glyceroyl phosphate + NADPH + H+ (R01063, EC 1.2.1.59). Catalysed by glyceraldehyde-3-phosphate dehydrogenase (NAD(P)+) (phosphorylating): IB49_05520.
7. 3-Phospho-D-glyceroyl phosphate <=> 3-Phospho-D-glycerate. ATP + 3-Phospho-D-glycerate <=> ADP + 3-Phospho-D-glyceroyl phosphate (R01512, EC 2.7.2.3). Catalysed by phosphoglycerate kinase: pgk (IB49_07365).
8. 3-Phospho-D-glycerate <=> 2-Phospho-D-glycerate. 2-Phospho-D-glycerate <=> 3-Phospho-D-glycerate (R01518, EC 5.4.2.12). Catalysed by 2,3-bisphosphoglycerate-independent phosphoglycerate mutase: IB49_07355.
9. 2-Phospho-D-glycerate <=> Phosphoenolpyruvate. 2-Phospho-D-glycerate <=> Phosphoenolpyruvate + H2O (R00658, EC 4.2.1.11). Catalysed by enolase 1/2/3: eno (IB49_07350).
10. Phosphoenolpyruvate <=> Pyruvate. ATP + Pyruvate <=> ADP + Phosphoenolpyruvate (R00200, EC 2.7.1.40). Catalysed by pyruvate kinase: IB49_05580.

Gluconeogenesis, oxaloacetate => fructose-6P (module M00003, complete in this genome)
1. Oxaloacetate <=> Phosphoenolpyruvate. ATP + Oxaloacetate <=> ADP + Phosphoenolpyruvate + CO2 (R00341, EC 4.1.1.49). Catalysed by phosphoenolpyruvate carboxykinase (ATP): IB49_06130.
2. Phosphoenolpyruvate <=> 2-Phospho-D-glycerate. Reaction R00658 (eno), as in step 9 of module M00001.
3. 2-Phospho-D-glycerate <=> 3-Phospho-D-glycerate. Reaction R01518 (IB49_07355), as in step 8 of module M00001.
4. 3-Phospho-D-glycerate <=> 3-Phospho-D-glyceroyl phosphate. Reaction R01512 (pgk), as in step 7 of module M00001.
5. 3-Phospho-D-glyceroyl phosphate <=> D-Glyceraldehyde 3-phosphate. Reaction R01061 (IB49_07370, IB49_05520), as in step 6 of module M00001. Alternatively: Reaction R01063 (IB49_05520), as in step 6 of module M00001.
6. D-Glyceraldehyde 3-phosphate <=> Glycerone phosphate. Reaction R01015 (tpiA), as in step 5 of module M00001.
7. Glycerone phosphate + D-Glyceraldehyde 3-phosphate <=> D-Fructose 1,6-bisphosphate. Reaction R01068 (IB49_09485), as in step 4 of module M00001.
8. D-Fructose 1,6-bisphosphate <=> D-Fructose 6-phosphate. D-Fructose 1,6-bisphosphate + H2O <=> D-Fructose 6-phosphate + Orthophosphate (R00762, EC 3.1.3.11). Catalysed by fructose-1,6-bisphosphatase II: glpX (IB49_09470).

Heme biosynthesis, bacteria, glutamyl-tRNA => coproporphyrin III => heme (module M00926, complete in this genome)
1. L-Glutamyl-tRNA(Glu) <=> (S)-4-Amino-5-oxopentanoate. L-Glutamyl-tRNA(Glu) + NADPH + H+ <=> (S)-4-Amino-5-oxopentanoate + tRNA(Glu) + NADP+ (R04109, EC 1.2.1.70). Catalysed by glutamyl-tRNA reductase: IB49_05115.
2. (S)-4-Amino-5-oxopentanoate <=> 5-Aminolevulinate. 5-Aminolevulinate <=> (S)-4-Amino-5-oxopentanoate (R02272, EC 5.4.3.8). Catalysed by glutamate-1-semialdehyde 2,1-aminomutase: IB49_05090, IB49_12975.
3. 5-Aminolevulinate <=> Porphobilinogen. 2 5-Aminolevulinate <=> Porphobilinogen + 2 H2O (R00036, EC 4.2.1.24). Catalysed by porphobilinogen synthase: IB49_05095.
4. Porphobilinogen <=> Hydroxymethylbilane. 4 Porphobilinogen + H2O <=> Hydroxymethylbilane + 4 Ammonia (R00084, EC 2.5.1.61). Catalysed by hydroxymethylbilane synthase: IB49_05105.
5. Hydroxymethylbilane <=> Uroporphyrinogen III. Hydroxymethylbilane <=> Uroporphyrinogen III + H2O (R03165, EC 4.2.1.75). Catalysed by uroporphyrinogen-III synthase: IB49_01175, IB49_05100.
6. Uroporphyrinogen III <=> Coproporphyrinogen III. Uroporphyrinogen III <=> Coproporphyrinogen III + 4 CO2 (R03197, EC 4.1.1.37). Catalysed by uroporphyrinogen decarboxylase: IB49_13580.
7. Coproporphyrinogen III <=> Coproporphyrin III. Coproporphyrinogen III + 3 Oxygen <=> Coproporphyrin III + 3 Hydrogen peroxide (R04178, EC 1.3.3.15). Catalysed by protoporphyrinogen/coproporphyrinogen III oxidase: IB49_13590.
8. Coproporphyrin III <=> Fe-coproporphyrin III. Fe-coproporphyrin III + 2 H+ <=> Coproporphyrin III + Fe2+ (R11329, EC 4.99.1.9). Catalysed by protoporphyrin/coproporphyrin ferrochelatase: IB49_13585.
9. Fe-coproporphyrin III <=> Heme. Fe-coproporphyrin III + 2 Hydrogen peroxide <=> Heme + 2 CO2 + 4 H2O (R11522, EC 1.3.98.5). Catalysed by hydrogen peroxide-dependent heme synthase: IB49_09650.

Deoxyribonucleotide biosynthesis, ADP/GDP/CDP/UDP => dATP/dGTP/dCTP/dUTP (module M00053, complete in this genome)
1. ADP <=> dADP. dADP + Thioredoxin disulfide + H2O <=> Thioredoxin + ADP (R02017, EC 1.17.4.1). Catalysed by ribonucleoside-diphosphate reductase alpha chain: IB49_03900, IB49_14820; ribonucleoside-diphosphate reductase beta chain: IB49_05710, IB49_14825.
2. dADP <=> dATP. ATP + dADP <=> ADP + dATP (R01137, EC 2.7.4.6). Catalysed by nucleoside-diphosphate kinase: IB49_02820.
3. New starting compound: GDP <=> dGDP. dGDP + Thioredoxin disulfide + H2O <=> GDP + Thioredoxin (R02019, EC 1.17.4.1). Catalysed by ribonucleoside-diphosphate reductase alpha chain: IB49_03900, IB49_14820; ribonucleoside-diphosphate reductase beta chain: IB49_05710, IB49_14825.
4. dGDP <=> dGTP. ATP + dGDP <=> ADP + dGTP (R01857, EC 2.7.4.6). Catalysed by nucleoside-diphosphate kinase: IB49_02820.
5. New starting compound: CDP <=> dCDP. dCDP + Thioredoxin disulfide + H2O <=> Thioredoxin + CDP (R02024, EC 1.17.4.1). Catalysed by ribonucleoside-diphosphate reductase alpha chain: IB49_03900, IB49_14820; ribonucleoside-diphosphate reductase beta chain: IB49_05710, IB49_14825.
6. dCDP <=> dCTP. ATP + dCDP <=> ADP + dCTP (R02326, EC 2.7.4.6). Catalysed by nucleoside-diphosphate kinase: IB49_02820.
7. New starting compound: UDP <=> dUDP. dUDP + Thioredoxin disulfide + H2O <=> Thioredoxin + UDP (R02018, EC 1.17.4.1). Catalysed by ribonucleoside-diphosphate reductase alpha chain: IB49_03900, IB49_14820; ribonucleoside-diphosphate reductase beta chain: IB49_05710, IB49_14825.
8. dUDP <=> dUTP. ATP + dUDP <=> ADP + dUTP (R02331, EC 2.7.4.6). Catalysed by nucleoside-diphosphate kinase: IB49_02820.

PreQ1 biosynthesis, GTP => 7-Aminomethyl-7-deazaguanine (module M00988, complete in this genome)
1. GTP <=> Formamidopyrimidine nucleoside triphosphate. GTP + H2O <=> Formamidopyrimidine nucleoside triphosphate (R00428, EC 3.5.4.16). Catalysed by GTP cyclohydrolase IA: IB49_02845.
2. Formamidopyrimidine nucleoside triphosphate <=> 2,5-Diaminopyrimidine nucleoside triphosphate. Formamidopyrimidine nucleoside triphosphate + H2O <=> 2,5-Diaminopyrimidine nucleoside triphosphate + Formate (R05046, EC 3.5.4.16). Catalysed by GTP cyclohydrolase IA: IB49_02845.
3. 2,5-Diaminopyrimidine nucleoside triphosphate <=> 2,5-Diamino-6-(5'-triphosphoryl-3',4'-trihydroxy-2'-oxopentyl)-amino-4-oxopyrimidine (R05048, EC 3.5.4.16). Catalysed by GTP cyclohydrolase IA: IB49_02845.
4. 2,5-Diamino-6-(5'-triphosphoryl-3',4'-trihydroxy-2'-oxopentyl)-amino-4-oxopyrimidine <=> 7,8-Dihydroneopterin 3'-triphosphate. 7,8-Dihydroneopterin 3'-triphosphate + H2O <=> 2,5-Diamino-6-(5'-triphosphoryl-3',4'-trihydroxy-2'-oxopentyl)-amino-4-oxopyrimidine (R04639, EC 3.5.4.16). Catalysed by GTP cyclohydrolase IA: IB49_02845.
5. 7,8-Dihydroneopterin 3'-triphosphate <=> 6-Carboxy-5,6,7,8-tetrahydropterin. 7,8-Dihydroneopterin 3'-triphosphate + H2O <=> 6-Carboxy-5,6,7,8-tetrahydropterin + Acetaldehyde + Triphosphate (R09959, EC 4.1.2.50). Catalysed by 6-pyruvoyltetrahydropterin/6-carboxytetrahydropterin synthase: IB49_15170.
6. 6-Carboxy-5,6,7,8-tetrahydropterin <=> 7-Carboxy-7-carbaguanine. 6-Carboxy-5,6,7,8-tetrahydropterin <=> 7-Carboxy-7-carbaguanine + Ammonia (R10002, EC 4.3.99.3). Catalysed by 7-carboxy-7-deazaguanine synthase: IB49_15175.
7. 7-Carboxy-7-carbaguanine <=> 7-Cyano-7-carbaguanine. 2 ATP + Ammonia + 7-Carboxy-7-carbaguanine <=> 2 AMP + 2 Diphosphate + 7-Cyano-7-carbaguanine (R09978, EC 6.3.4.20). Catalysed by 7-cyano-7-deazaguanine synthase: IB49_15165.
8. 7-Cyano-7-carbaguanine <=> 7-Aminomethyl-7-carbaguanine. 7-Aminomethyl-7-carbaguanine + 2 NADP+ <=> 7-Cyano-7-carbaguanine + 2 NADPH + 2 H+ (R07605, EC 1.7.1.13). Catalysed by 7-cyano-7-deazaguanine reductase: IB49_15180.

Citrate cycle, second carbon oxidation, 2-oxoglutarate => oxaloacetate (module M00011, complete in this genome)
1. 2-Oxoglutarate + Enzyme N6-(lipoyl)lysine => [Dihydrolipoyllysine-residue succinyltransferase] S-succinyldihydrolipoyllysine. 2-Oxoglutarate + Thiamin diphosphate <=> 3-Carboxy-1-hydroxypropyl-ThPP + CO2 (R00621, EC 1.2.4.2). Catalysed by 2-oxoglutarate dehydrogenase E1 component: IB49_15390. Then: 3-Carboxy-1-hydroxypropyl-ThPP + Enzyme N6-(lipoyl)lysine <=> [Dihydrolipoyllysine-residue succinyltransferase] S-succinyldihydrolipoyllysine + Thiamin diphosphate (R03316, EC 1.2.4.2). Catalysed by 2-oxoglutarate dehydrogenase E1 component: IB49_15390. Alternatively: 2-Oxoglutarate + Enzyme N6-(lipoyl)lysine <=> [Dihydrolipoyllysine-residue succinyltransferase] S-succinyldihydrolipoyllysine + CO2 (R01700, EC 1.2.4.2). Catalysed by 2-oxoglutarate dehydrogenase E1 component: IB49_15390.
